AGORA2 Escherichia coli KTE208: Pentose and glucuronate interconversions
Organism: Escherichia coli KTE208
30 reactions and 50 genes.

1. 2-dehydro-3-deoxy-D-pentonate aldolase
   2-Dehydro-3-deoxy-L-pentonate <=> glycolaldehyde + Pyruvate  (cytosol)
   Genes: WP_001198726.1

2. 2-Dehydro-3-deoxy-D-fuconate glycolaldehyde
   2-Dehydro-3-deoxy-D-fuconate <=> (R)-lactaldehyde + Pyruvate  (cytosol)
   Genes: WP_001198726.1

3. lacaldehyde reductase (R-propane-1,2-diol forming), EC 1.1.1.77
   H+ + (R)-lactaldehyde + NADH <=> (R)-propane-1,2-diol + NAD+  (cytosol)
   Genes: WP_000013588.1 or A15Q_RS08640
   MetaNetX MNXR30684

4. arabinose-5-phosphate isomerase, EC 5.3.1.13
   D-ribulose 5-phosphate(2-) <=> D-Arabinose 5-phosphate  (cytosol)
   Genes: (A15Q_RS06110 or A15Q_RS07335) or A15Q_RS08425
   MetaNetX MNXR300

5. ATP:D-arabinose 5-phosphotransferase
   D-Arabinose + ATP <=> ADP + D-Arabinose 5-phosphate + H+  (cytosol)
   Genes: A15Q_RS03485
   MetaNetX MNXR8073

6. altronate hydrolase, EC 4.2.1.7
   D-Altronate => 2-Dehydro-3-deoxy-D-gluconate + H2O  (cytosol)
   Genes: A15Q_RS06620 or WP_001199383.1
   MetaNetX MNXR686

7. 2-dehydro-3-deoxygluconokinase, EC 2.7.1.178, 2.7.1.45
   2-Dehydro-3-deoxy-D-gluconate + ATP => 2-Dehydro-3-deoxy-D-gluconate 6-phosphate + ADP + H+  (cytosol)
   Genes: A15Q_RS04430

8. 2-deoxy-D-gluconate 3-dehydrogenase
   2-Dehydro-3-deoxy-D-gluconate + NAD+ <=> 2,5-Diketo-3-deoxy-D-gluconate + H+ + NADH  (cytosol)
   Genes: A15Q_RS08430 or WP_000603526.1

9. L-arabinose isomerase, EC 5.3.1.4
   L-arabinose <=> L-Ribulose  (cytosol)
   Genes: (WP_000151722.1 or A15Q_RS23085) or (A15Q_RS14660 or WP_001170697.1 or A15Q_RS12255)
   MetaNetX MNXR5440

10. 2-deoxy-D-gluconate 3-dehydrogenase
   2-Deoxy-D-gluconate + NAD+ <=> 3-Dehydro-2-deoxy-D-gluconate + H+ + NADH  (cytosol)
   Genes: A15Q_RS08430 or WP_000603526.1

11. D ribose aldose ketose isomerase
   D-ribose <=> D-ribulose  (cytosol)
   Genes: A15Q_RS16480
   MetaNetX MNXR71594

12. L-Galactono-1,4-lactone:oxygen 3-oxidoreductase
   L-Galactono-1,4-lactone + O2 <=> L-ascorbate + Hydrogen peroxide + H+  (cytosol)
   Genes: WP_000853963.1

13. D-Gluconate:NAD+ 5-oxidoreductase
   D-gluconate + NAD+ <=> 5-Dehydro-D-gluconate + H+ + NADH  (cytosol)
   Genes: WP_000998695.1

14. D-Galactono-1,4-lactone hydroxyacylhydrolase
   gamma-D-Galactonolactone + H2O <=> D-Galactonate + H+  (cytosol)
   Genes: WP_000635534.1

15. ATP:D-galacturonate 1-phosphotransferase
   ATP + D-Galacturonate <=> ADP + D-Galacturonate 1-phosphate  (cytosol)
   Genes: WP_001295424.1

16. glucuronate isomerase (D-glucuronate), EC 5.3.1.12
   D-glucuronate <=> D-Fructuronate  (cytosol)
   Genes: (WP_000187438.1 or A15Q_RS06615) or WP_000586468.1
   MetaNetX MNXR2849

17. Mannonate oxidoreductase, EC 1.1.1.57
   D-Mannonate + NAD+ <=> D-Fructuronate + H+ + NADH  (cytosol)
   Genes: WP_000208205.1 or A15Q_RS00320 or WP_000527819.1 or A15Q_RS15060 or WP_001091919.1
   MetaNetX MNXR3421

18. glucuronate isomerase (D-galacturonate), EC 5.3.1.12
   D-Galacturonate <=> D-Tagaturonate  (cytosol)
   Genes: (WP_000187438.1 or A15Q_RS06615) or WP_000586468.1
   MetaNetX MNXR84894

19. tagaturonate reductase, EC 1.1.1.58
   D-Altronate + NAD+ <=> H+ + NADH + D-Tagaturonate  (cytosol)
   Genes: WP_000854634.1 or A15Q_RS15165
   MetaNetX MNXR4977

20. 3-keto-L-gulonate 6-phosphate decarboxylase, EC 4.1.1.85
   3-keto-L-gulonate-6-phosphate + H+ => CO2 + L-Xylulose 5-phosphate  (cytosol)
   Genes: A15Q_RS01045
   MetaNetX MNXR3177

21. L-ribulose-5-phosphate 3-epimerase, EC 5.1.3.22, 5.-.-.-
   L-Ribulose 5-phosphate <=> L-Xylulose 5-phosphate  (cytosol)
   Genes: 1181754.3.4013_38.peg
   MetaNetX MNXR5347

22. D-mannonate hydrolyase, EC 4.2.1.8
   D-Mannonate => 2-Dehydro-3-deoxy-D-gluconate + H2O  (cytosol)
   Genes: WP_000438562.1 or A15Q_RS00325
   MetaNetX MNXR3617

23. ATP:D-ribulose-5-phosphate 1-phosphotransferase, EC 2.7.1.19
   ATP + D-ribulose 5-phosphate(2-) <=> ADP + H+ + D-Ribulose 1,5-bisphosphate  (cytosol)
   Genes: WP_001274680.1 or A15Q_RS23460
   MetaNetX MNXR8268

24. L-ribulose-phosphate 4-epimerase, EC 5.1.3.4
   L-Ribulose 5-phosphate <=> D-xylulose 5-phosphate(2-)  (cytosol)
   Genes: A15Q_RS23090 or WP_000893130.1 or WP_000888652.1
   MetaNetX MNXR4588

25. Rhamnulokinase, EC 2.7.1.5
   ATP + L-xylulose <=> ADP + H+ + L-Xylulose 1-phosphate  (cytosol)
   Genes: A15Q_RS02490 or WP_000144068.1
   MetaNetX MNXR73818

26. UDP-glucose 4,6-hydro-lyase (UDP-4-dehydro-6-deoxy-D-glucose-forming)
   UDPglucose <=> H2O + UDP-4-dehydro-6-deoxy-D-glucose  (cytosol)
   Genes: WP_000438562.1 or A15Q_RS00325

27. UDPglucoseNAD+ oxidoreductase, EC 1.1.1.22
   H2O + 2 NAD+ + UDPglucose <=> 3 H+ + 2 NADH + UDP-D-glucuronate  (cytosol)
   Genes: WP_000704867.1 or A15Q_RS12355
   MetaNetX MNXR70030

28. xylose isomerase, EC 5.3.1.5
   aldehydo-D-xylose <=> D-xylulose  (cytosol)
   Genes: (WP_001149573.1 or A15Q_RS04200) or (WP_000789993.1 or A15Q_RS01870)
   MetaNetX MNXR93714

29. 3-Dehydro-L-gulonate:NAD+ 2-oxidoreductase, EC 1.1.1.130
   3-dehydro-L-gulonate + NADP+ <=> (4R,5S)-4,5,6-trihydroxy-2,3-dioxohexanoate + H+ + NADPH  (cytosol)
   Genes: A15Q_RS04150 or A15Q_RS04150
   MetaNetX MNXR5409

30. 2,3 dioxo-L-gulonate reductase, EC 1.1.1.-
   (4R,5S)-4,5,6-trihydroxy-2,3-dioxohexanoate + H+ + NADH => 3-dehydro-L-gulonate + NAD+  (cytosol)
   Genes: A15Q_RS04150 or A15Q_RS04150
   MetaNetX MNXR1722

Genes: WP_001198726.1, A15Q_RS04150, A15Q_RS06110, A15Q_RS07335, A15Q_RS08425, A15Q_RS06620, WP_001199383.1, A15Q_RS03485, WP_000151722.1, A15Q_RS23085, A15Q_RS14660, WP_001170697.1, A15Q_RS12255, A15Q_RS04430, A15Q_RS08430, WP_000603526.1, A15Q_RS16480, WP_000853963.1, WP_000998695.1, WP_000635534.1, WP_001295424.1, WP_000187438.1, A15Q_RS06615, WP_000586468.1, A15Q_RS01045, WP_000013588.1, A15Q_RS08640, WP_000208205.1, A15Q_RS00320, WP_000527819.1, A15Q_RS15060, WP_001091919.1, WP_000438562.1, A15Q_RS00325, WP_001274680.1, A15Q_RS23460, 1181754.3.4013_38.peg, A15Q_RS23090, WP_000893130.1, WP_000888652.1, A15Q_RS02490, WP_000144068.1, WP_000854634.1, A15Q_RS15165, WP_000704867.1, A15Q_RS12355, WP_001149573.1, A15Q_RS04200, WP_000789993.1, A15Q_RS01870